# Nucleotide excision repair - Geobacter sp. 60473
KEGG pathway gec03420
Organism: Geobacter sp. 60473 (Prokaryotes > Bacteria > Thermodesulfobacteriota > Geobacter)
Derived from the reference map by orthology, which does not show that the pathway is active here.
Only part of this genome's gene assignments is listed here.
Class: Genetic Information Processing > Replication and repair

Genes:
- ligA (GEO60473_19970): DNA ligase (NAD+) [K01972; EC 6.5.1.2]
- polA (GEO60473_00040): DNA polymerase I [K02335; EC 2.7.7.7]
- GEO60473_28500: UvrD-helicase domain-containing protein [K03657; EC 5.6.2.4]
- uvrA_1 (GEO60473_01710): excinuclease ABC subunit A [K03701]
- uvrA_2 (GEO60473_27630): excinuclease ABC subunit A [K03701]
- uvrB (GEO60473_26720): excinuclease ABC subunit B [K03702]
- uvrC (GEO60473_26850): excinuclease ABC subunit C [K03703]
- mfd (GEO60473_29250): transcription-repair coupling factor (superfamily II helicase) [K03723; EC 5.6.2.4]
